A KEGG organism pathway
Organism: Burkholderia sp. THE68 (Prokaryotes > Bacteria > Betaproteobacteria > Burkholderia)
Derived from the reference map by orthology, which does not show that the pathway is active here.
Only part of this genome's gene assignments is listed here.

## Reaction sequence 1 (genes listed for only part of it)
1. Acetyl-CoA <=> Acetoacetyl-CoA. 2 Acetyl-CoA <=> CoA + Acetoacetyl-CoA (R00238, EC 2.3.1.9). Catalysed by acetyl-CoA C-acetyltransferase: phbA_1 (BTHE68_14050).
2. Acetoacetyl-CoA + Acetyl-CoA => (S)-3-Hydroxy-3-methylglutaryl-CoA. Reaction R01978.
3. (S)-3-Hydroxy-3-methylglutaryl-CoA => Acetoacetate + Acetyl-CoA. Reaction R01360.
4. Acetoacetate <=> (R)-3-Hydroxybutanoate. (R)-3-Hydroxybutanoate + NAD+ <=> Acetoacetate + NADH + H+ (R01361, EC 1.1.1.30). Catalysed by 3-hydroxybutyrate dehydrogenase: bdhA-1 (BTHE68_15330), bdhA (BTHE68_41280), BTHE68_57180, bdhA-2 (BTHE68_59510).
5. From the product of step 3: Acetoacetate => Acetone. Acetoacetate <=> Acetone + CO2 (R01366, EC 4.1.1.4). Catalysed by acetoacetate decarboxylase: adc_1 (BTHE68_57170), adc_2 (BTHE68_59520).

## Further reactions
- 4-Aminobutanoate <=> Succinate semialdehyde. 4-Aminobutanoate + 2-Oxoglutarate <=> Succinate semialdehyde + L-Glutamate (R01648, EC 2.6.1.19). Catalysed by 4-aminobutyrate aminotransferase: gabT (BTHE68_29060).
- Succinate <=> Fumarate. Quinone + Succinate <=> Hydroquinone + Fumarate (R02164, EC 1.3.5.1). Catalysed by succinate dehydrogenase flavoprotein subunit: sdhA_1 (BTHE68_27600), sdhA_2 (BTHE68_54910); succinate dehydrogenase iron-sulfur subunit: sdhB_1 (BTHE68_27610), sdhB_2 (BTHE68_54920); succinate dehydrogenase cytochrome b subunit: sdhC_1 (BTHE68_27580), sdhC_2 (BTHE68_54890); succinate dehydrogenase membrane anchor subunit: sdhD_1 (BTHE68_27590), sdhD_2 (BTHE68_54900).
- Pyruvate => (S)-2-Acetolactate. (S)-2-Acetolactate + CO2 <=> 2 Pyruvate (R00226, EC 2.2.1.6). Catalysed by acetolactate synthase I/II/III large subunit: ilvG (BTHE68_25050); acetolactate synthase I/III small subunit: ilvH (BTHE68_16530).
- Butanal => Butanoyl-CoA. Butanal + CoA + NAD+ <=> Butanoyl-CoA + NADH + H+ (R01172, EC 1.2.1.10). Catalysed by acetaldehyde dehydrogenase: mhpF (BTHE68_57040).
- (S)-3-Hydroxybutanoyl-CoA <=> Acetoacetyl-CoA. (S)-3-Hydroxybutanoyl-CoA + NAD+ <=> Acetoacetyl-CoA + NADH + H+ (R01975, EC 1.1.1.35). Catalysed by 3-hydroxyacyl-CoA dehydrogenase: BTHE68_02920, BTHE68_12410.
- Poly-beta-hydroxybutyrate <=> (R)-3-((R)-3-Hydroxybutanoyloxy)butanoate. Poly-beta-hydroxybutyrate + H2O <=> Poly[(R)-3-hydroxybutanoate]x + (R)-3-((R)-3-Hydroxybutanoyloxy)butanoate (R05118, EC 3.1.1.75). Catalysed by poly(3-hydroxybutyrate) depolymerase: phaZ (BTHE68_08140).
- Maleic acid <=> Fumarate (R01087, EC 5.2.1.1). Catalysed by maleate isomerase: maiA_1 (BTHE68_42500), maiA_2 (BTHE68_44270), BTHE68_52460, maiA_3 (BTHE68_70080), maiA_4 (BTHE68_72430).

Name of this pathway: Butanoate metabolism - Burkholderia sp. THE68
KEGG pathway burt00650
Class: Metabolism > Carbohydrate metabolism
